AGORA2 Helicobacter pylori GAM245Ai: Glycerophospholipid metabolism
Organism: Helicobacter pylori GAM245Ai
148 reactions and 32 genes.
Reactions are grouped by the subsystem they have in other AGORA2 strains.

reaction | equation | compartment | EC | gene rule | PMID
AHCYSNS: S-adenosylhomocysteine nucleosidase | S-Adenosyl-L-homocysteine + H2O → Adenine + S-Ribosyl-L-homocysteine | cytoplasm | 3.2.2.9 | - | -
AIHPDCOATA: 14-methyl-hexa-decanoyl-ACP[acyl-carrier-protein] transferase | 14-methyl-hexa-decanoyl-ACP + CoA ⇌ acyl carrier protein + fa12coa,Anteiso-C17:0 CoA Anteisoheptadecanoyl-CoA | cytoplasm | 2.3.1.180 | WP_001937442.1 or HMPREF1408_RS09695 | -
2MBCOATA: 2-methylbutanoyl-CoA[acyl-carrier-protein] transferase | 2-methylbutanoyl-CoA(4-) + acyl carrier protein ⇌ 2-methylbutanoyl-ACP,2-methylbutyryl-ACP + CoA | cytoplasm | 2.3.1.180 | WP_001937442.1 or HMPREF1408_RS09695 | -
AIPDCOATA: 12-methyl-tetra-decanoyl-ACP[acyl-carrier-protein] transferase | 12-methyl-tetra-decanoyl-ACP + CoA ⇌ acyl carrier protein + fa4coa,Anteiso-C15:0 CoA Anteisopentadecanoyl-CoA | cytoplasm | 2.3.1.180 | WP_001937442.1 or HMPREF1408_RS09695 | -
IBCOATA: 2-methylpropionyl-CoA[acyl-carrier-protein] transferase | acyl carrier protein + isobutyryl-CoA(4-) ⇌ 2-methylpropionyl-ACP,isobutyryl-ACP + CoA | cytoplasm | 2.3.1.180 | HMPREF1408_RS09695 or WP_001937442.1 | -
IHDCOATA: 14-methyl-pentadecanoyl-ACP[acyl-carrier-protein] transferase | 14-methyl-pentadecanoyl-ACP + CoA ⇌ acyl carrier protein + fa6coa,Iso-C16:0 CoA Isohexadecanoyl-CoA | cytoplasm | 2.3.1.180 | WP_001937442.1 or HMPREF1408_RS09695 | -
IHPDCOATA: 15-methyl-hexa-decanoyl-ACP[acyl-carrier-protein] transferase | 15-methyl-hexa-decanoyl-ACP + CoA ⇌ acyl carrier protein + fa11coa, Iso-C17:0 CoA Isoheptadecanoyl-CoA | cytoplasm | 2.3.1.180 | WP_001937442.1 or HMPREF1408_RS09695 | -
IPDCOATA: 13-methyl-tetra-decanoyl-ACP[acyl-carrier-protein] transferase | 13-methyl-tetra-decanoyl-ACP + CoA ⇌ acyl carrier protein + fa3coa,Iso-C15:0 CoA Isopentadecanoyl-CoA | cytoplasm | 2.3.1.180 | WP_001937442.1 or HMPREF1408_RS09695 | -
ITDCOATA: 12-methyl-tridecanoyl-ACP[acyl-carrier-protein] transferase | 12-methyl-tridecanoyl-ACP + CoA ⇌ acyl carrier protein + fa1coa,Iso-C14:0 CoA Isotetradecanoyl-CoA | cytoplasm | 2.3.1.180 | WP_001937442.1 or HMPREF1408_RS09695 | -
IVCOATA: 3-methylbutanoyl-CoA[acyl-carrier-protein] transferase | acyl carrier protein + Isovaleryl-CoA ⇌ 3-methylbutanoyl-ACP,isovaleryl-ACP + CoA | cytoplasm | 2.3.1.180 | WP_001937442.1 or HMPREF1408_RS09695 | -
MACPMT: Malonyl CoAacyl carrier protein S malonyltransferase | acyl carrier protein + Malonyl-CoA → CoA + Malonyl-[acyl-carrier protein] | cytoplasm | - | HMPREF1408_RS09695 or WP_001937442.1 | -
PMTCOATA: hexadecanoyl-ACP[acyl-carrier-protein] transferase | CoA + Palmitoyl-ACP (n-C16:0ACP) ⇌ acyl carrier protein + Palmitoyl-CoA (n-C16:0CoA) | cytoplasm | 2.3.1.180 | HMPREF1408_RS09695 or WP_001937442.1 | -
STCOATA: stearyl-ACP[acyl-carrier-protein] transferase | CoA + Octadecanoyl-ACP (n-C18:0ACP) ⇌ acyl carrier protein + Stearoyl-CoA (n-C18:0CoA) | cytoplasm | 2.3.1.180 | WP_001937442.1 or HMPREF1408_RS09695 | -
TDCOATA: tetradecanoyl-ACP[acyl-carrier-protein] transferase | CoA + Myristoyl-ACP (n-C14:0ACP) ⇌ acyl carrier protein + Tetradecanoyl-CoA (n-C14:0CoA) | cytoplasm | 2.3.1.180 | WP_001937442.1 or HMPREF1408_RS09695 | -
ACOAAGPAT140: myristoyl-1-acylglycerol-3-phosphate O-acyltransferase | 1-tetradecanoyl-sn-glycerol 3-phosphate + Tetradecanoyl-CoA (n-C14:0CoA) → CoA + 1,2-ditetradecanoyl-sn-glycerol 3-phosphate | cytoplasm | 2.3.1.51 | WP_000841238.1 or HMPREF1408_RS05180 | -
DASYN140: CDP-diacylglycerol synthetase (n-C14:0) | CTP + H+ + 1,2-ditetradecanoyl-sn-glycerol 3-phosphate → CDP-1,2-ditetradecanoylglycerol + Diphosphate | cytoplasm | 2.7.7.41 | WP_001945893.1 or HMPREF1408_RS05745 | -
CDAPPA140: CDP-Diacylglycerol pyrophostatase (n-C14:0) | CDP-1,2-ditetradecanoylglycerol + H2O → CMP + 2 H+ + 1,2-ditetradecanoyl-sn-glycerol 3-phosphate | cytoplasm | 3.6.1.26 | HMPREF1408_RS04590 | -
PGSA140: Phosphatidylglycerol synthase (n-C14:0) | CDP-1,2-ditetradecanoylglycerol + Glycerol 3-phosphate → CMP + H+ + Phosphatidylglycerophosphate (ditetradecanoyl, n-C14:0) | cytoplasm | 2.7.8.5 | WP_025449723.1 or HMPREF1408_RS0102160 | -
PGPP140: phosphatidylglycerol phosphate phosphatase (n-C14:0) | H2O + Phosphatidylglycerophosphate (ditetradecanoyl, n-C14:0) → Phosphatidylglycerol (ditetradecanoyl, n-C14:0) + phosphate | cytoplasm | 3.1.3.27 | WP_001945598.1 or HMPREF1408_RS03915 | -
CLPNS140: myristoyl-cardiolipin synthase | 2 Phosphatidylglycerol (ditetradecanoyl, n-C14:0) ⇌ cardiolipin (tetratetradecanoyl, n-C14:0) + Glycerol | cytoplasm | 2.7.8.- | HMPREF1408_RS05615 | -
CLPNS160: palmitoyl-cardiolipin synthase | 2 Phosphatidylglycerol (dihexadecanoyl, n-C16:0) ⇌ cardiolipin (tetrahexadecanoyl, n-C16:0) + Glycerol | cytoplasm | 2.7.8.- | HMPREF1408_RS05615 | -
CLPNS180: stearoyl-cardiolipin synthase | 2 Phosphatidylglycerol (dioctadecanoyl, n-C18:0) ⇌ cardiolipin (tetraoctadecanoyl, n-C18:0) + Glycerol | cytoplasm | 2.7.8.- | HMPREF1408_RS05615 | -
CLPNSAI15: anteisopentadecanoyl-cardiolipin synthase | 2 Phosphatidylglycerol (12-methyl-tetradecanoyl, anteiso-C15) ⇌ cardiolipin (12-methyl-tetradecanoyl, anteiso-C15) + Glycerol | cytoplasm | 2.7.8.- | HMPREF1408_RS05615 | -
CLPNSAI17: anteisoheptadecanoyl-cardiolipin synthase | 2 Phosphatidylglycerol (14-methyl-hexadecanoyl, anteiso-C17) ⇌ cardiolipin (14-methyl-hexadecanoyl, anteiso-C17) + Glycerol | cytoplasm | 2.7.8.- | HMPREF1408_RS05615 | -
CLPNSI14: isotetradecanoyl-cardiolipin synthase | 2 Phosphatidylglycerol (12-methyltridecanoyl, iso-C14) ⇌ cardiolipin (12-methyl-tridecanoyl, iso-C14) + Glycerol | cytoplasm | 2.7.8.- | HMPREF1408_RS05615 | -
CLPNSI15: isopentadecanoyl-cardiolipin synthase | 2 Phosphatidylglycerol (13-methyltetradecanoyl, iso-C15) ⇌ cardiolipin (13-methyl-tetradecanoyl, iso-C15) + Glycerol | cytoplasm | 2.7.8.- | HMPREF1408_RS05615 | -
CLPNSI16: isohexadecanoyl-cardiolipin synthase | 2 Phosphatidylglycerol (14-methylpentadecanoyl, iso-C16) ⇌ cardiolipin (14-methyl-pentadecanoyl, iso-C16) + Glycerol | cytoplasm | 2.7.8.- | HMPREF1408_RS05615 | -
CLPNSI17: isoheptadecanoyl-cardiolipin synthase | 2 Phosphatidylglycerol (15-methyl-hexadecanoyl, iso-C17) ⇌ cardiolipin (15-methyl-hexadecanoyl, iso-C17) + Glycerol | cytoplasm | 2.7.8.- | HMPREF1408_RS05615 | -
PSSA140: Phosphatidylserine syntase (n-C14:0) | CDP-1,2-ditetradecanoylglycerol + L-serine → CMP + H+ + phosphatidylserine (ditetradecanoyl, n-C14:0) | cytoplasm | 2.7.8.8 | HMPREF1408_RS07360 or WP_001122223.1 | -
PSD140: Phosphatidylserine decarboxylase (n-C14:0) | H+ + phosphatidylserine (ditetradecanoyl, n-C14:0) → CO2 + phosphatidylethanolamine (ditetradecanoyl, n-C14:0) | cytoplasm | 4.1.1.65 | WP_001945807.1 | -
ACOAAGPAT180: stearoyl-1-acylglycerol-3-phosphate O-acyltransferase | 1-octadecanoyl-sn-glycerol 3-phosphate + Stearoyl-CoA (n-C18:0CoA) → CoA + 1,2-dioctadecanoyl-sn-glycerol 3-phosphate | cytoplasm | 2.3.1.51 | HMPREF1408_RS05180 or WP_000841238.1 | -
DASYN180: CDP-diacylglycerol synthetase (n-C18:0) | CTP + H+ + 1,2-dioctadecanoyl-sn-glycerol 3-phosphate → CDP-1,2-dioctadecanoylglycerol + Diphosphate | cytoplasm | 2.7.7.41 | HMPREF1408_RS05745 or WP_001945893.1 | -
CDAPPA180: CDP-Diacylglycerol pyrophostatase (n-C18:0) | CDP-1,2-dioctadecanoylglycerol + H2O → CMP + 2 H+ + 1,2-dioctadecanoyl-sn-glycerol 3-phosphate | cytoplasm | 3.6.1.26 | HMPREF1408_RS04590 | -
PGSA180: Phosphatidylglycerol synthase (n-C18:0) | CDP-1,2-dioctadecanoylglycerol + Glycerol 3-phosphate → CMP + H+ + Phosphatidylglycerophosphate (dioctadecanoyl, n-C18:0) | cytoplasm | 2.7.8.5 | WP_025449723.1 or HMPREF1408_RS0102160 | -
PGPP180: phosphatidylglycerol phosphate phosphatase (n-C18:0) | H2O + Phosphatidylglycerophosphate (dioctadecanoyl, n-C18:0) → Phosphatidylglycerol (dioctadecanoyl, n-C18:0) + phosphate | cytoplasm | 3.1.3.27 | WP_001945598.1 or HMPREF1408_RS03915 | -
PSSA180: Phosphatidylserine syntase (n-C18:0) | CDP-1,2-dioctadecanoylglycerol + L-serine → CMP + H+ + phosphatidylserine (dioctadecanoyl, n-C18:0) | cytoplasm | 2.7.8.8 | WP_001122223.1 or HMPREF1408_RS07360 | -
PSD180: Phosphatidylserine decarboxylase (n-C18:0) | H+ + phosphatidylserine (dioctadecanoyl, n-C18:0) → CO2 + phosphatidylethanolamine (dioctadecanoyl, n-C18:0) | cytoplasm | 4.1.1.65 | WP_001945807.1 | -
ACOAAGPAT160: palmitoyl-1-acylglycerol-3-phosphate O-acyltransferase | 1-hexadecanoyl-sn-glycerol 3-phosphate + Palmitoyl-CoA (n-C16:0CoA) → CoA + 1,2-dihexadecanoyl-sn-glycerol 3-phosphate | cytoplasm | 2.3.1.51 | HMPREF1408_RS05180 or WP_000841238.1 | -
DASYN160: CDP-diacylglycerol synthetase (n-C16:0) | CTP + H+ + 1,2-dihexadecanoyl-sn-glycerol 3-phosphate → CDP-1,2-dihexadecanoylglycerol + Diphosphate | cytoplasm | 2.7.7.41 | WP_001945893.1 or HMPREF1408_RS05745 | -
CDAPPA160: CDP-Diacylglycerol pyrophostatase (n-C16:0) | CDP-1,2-dihexadecanoylglycerol + H2O → CMP + 2 H+ + 1,2-dihexadecanoyl-sn-glycerol 3-phosphate | cytoplasm | 3.6.1.26 | HMPREF1408_RS04590 | -
PGSA160: Phosphatidylglycerol synthase (n-C16:0) | CDP-1,2-dihexadecanoylglycerol + Glycerol 3-phosphate → CMP + H+ + Phosphatidylglycerophosphate (dihexadecanoyl, n-C16:0) | cytoplasm | 2.7.8.5 | WP_025449723.1 or HMPREF1408_RS0102160 | -
PGPP160: phosphatidylglycerol phosphate phosphatase (n-C16:0) | H2O + Phosphatidylglycerophosphate (dihexadecanoyl, n-C16:0) → Phosphatidylglycerol (dihexadecanoyl, n-C16:0) + phosphate | cytoplasm | 3.1.3.27 | HMPREF1408_RS03915 or WP_001945598.1 | -
PSSA160: Phosphatidylserine syntase (n-C16:0) | CDP-1,2-dihexadecanoylglycerol + L-serine → CMP + H+ + phosphatidylserine (dihexadecanoyl, n-C16:0) | cytoplasm | 2.7.8.8 | HMPREF1408_RS07360 or WP_001122223.1 | -
PSD160: Phosphatidylserine decarboxylase (n-C16:0) | H+ + phosphatidylserine (dihexadecanoyl, n-C16:0) → CO2 + phosphatidylethanolamine (dihexadecanoyl, n-C16:0) | cytoplasm | 4.1.1.65 | WP_001945807.1 | -
ACOAAGPATI14: isotetradecanoyl-1-acylglycerol-3-phosphate O-acyltransferase | 1-isotetradecanoyl-sn-glycerol 3-phosphate (12-methyl-tridecanoyl, iso-C14) + fa1coa,Iso-C14:0 CoA Isotetradecanoyl-CoA → CoA + H+ + 1,2-diisotetradecanoyl-sn-glycerol 3-phosphate (12-methyl-tridecanoyl, iso-C14) | cytoplasm | 2.3.1.51 | HMPREF1408_RS05180 or WP_000841238.1 | -
DASYNI14: isotetradecanoyl-phosphatidate cytidylyltransferase | CTP + H+ + 1,2-diisotetradecanoyl-sn-glycerol 3-phosphate (12-methyl-tridecanoyl, iso-C14) → CDP-1,2-diisotetradecanoylglycerol (12-methyl-tridecanoyl, iso-C14) + Diphosphate | cytoplasm | 2.7.7.41 | WP_001945893.1 or HMPREF1408_RS05745 | -
PGSAI14: isotetradecanoyl-CDPdiacylglycerolsn-glycerol-3-phosphate 3-phosphatidyltransferase | CDP-1,2-diisotetradecanoylglycerol (12-methyl-tridecanoyl, iso-C14) + Glycerol 3-phosphate → CMP + H+ + Phosphatidylglycerophosphate (12-methyltridecanoyl, iso-C14) | cytoplasm | 2.7.8.5 | HMPREF1408_RS0102160 or WP_025449723.1 | -
PGPPI14: isotetradecanoyl-Phosphatidylglycerophosphate phosphohydrolase | H2O + Phosphatidylglycerophosphate (12-methyltridecanoyl, iso-C14) → Phosphatidylglycerol (12-methyltridecanoyl, iso-C14) + phosphate | cytoplasm | 3.1.3.27 | HMPREF1408_RS03915 or WP_001945598.1 | -
PSSAI14: isotetradecanoyl-CDPdiacylglycerol-serine O-phosphatidyltransferase | CDP-1,2-diisotetradecanoylglycerol (12-methyl-tridecanoyl, iso-C14) + L-serine → CMP + H+ + Phosphatidylserine (12-methyl-tridecanoyl, iso-C14) | cytoplasm | 2.7.8.8 | HMPREF1408_RS07360 or WP_001122223.1 | -
PSDI14: isotetradecanoyl-phosphatidylserine decarboxylase | H+ + Phosphatidylserine (12-methyl-tridecanoyl, iso-C14) → CO2 + Phosphatidylethanolamine (12-methyl-tridecanoyl, iso-C14) | cytoplasm | 4.1.1.65 | WP_001945807.1 | -
G3PATI14: isotetradecanoyl-glycerol-3-phosphate O-acyltransferase | Glycerol 3-phosphate + H+ + fa1coa,Iso-C14:0 CoA Isotetradecanoyl-CoA → 1-isotetradecanoyl-sn-glycerol 3-phosphate (12-methyl-tridecanoyl, iso-C14) + CoA | cytoplasm | 2.3.1.15 | WP_001874382.1 or (HMPREF1408_RS05670 and HMPREF1408_RS09300) | -
ACOAAGPATI15: isopentadecanoyl-1-acylglycerol-3-phosphate O-acyltransferase | 1-isopentadecanoyl-sn-glycerol 3-phosphate (13-methyl-tetradecanoyl, iso-C15) + fa3coa,Iso-C15:0 CoA Isopentadecanoyl-CoA → CoA + H+ + 1,2-diisopentadecanoyl-sn-glycerol 3-phosphate (13-methyl-tetradecanoyl, iso-C15) | cytoplasm | 2.3.1.51 | HMPREF1408_RS05180 or WP_000841238.1 | -
DASYNI15: isopentadecanoyl-phosphatidate cytidylyltransferase | CTP + H+ + 1,2-diisopentadecanoyl-sn-glycerol 3-phosphate (13-methyl-tetradecanoyl, iso-C15) → CDP-1,2-diisopentadecanoylglycerol (13-methyl-tetradecanoyl, iso-C15) + Diphosphate | cytoplasm | 2.7.7.41 | HMPREF1408_RS05745 or WP_001945893.1 | -
PGSAI15: isopentadecanoyl-CDPdiacylglycerolsn-glycerol-3-phosphate 3-phosphatidyltransferase | CDP-1,2-diisopentadecanoylglycerol (13-methyl-tetradecanoyl, iso-C15) + Glycerol 3-phosphate → CMP + H+ + Phosphatidylglycerophosphate (13-methyltetradecanoyl, iso-C15) | cytoplasm | 2.7.8.5 | HMPREF1408_RS0102160 or WP_025449723.1 | -
PGPPI15: isopentadecanoyl-Phosphatidylglycerophosphate phosphohydrolase | H2O + Phosphatidylglycerophosphate (13-methyltetradecanoyl, iso-C15) → Phosphatidylglycerol (13-methyltetradecanoyl, iso-C15) + phosphate | cytoplasm | 3.1.3.27 | HMPREF1408_RS03915 or WP_001945598.1 | -
PSSAI15: isopentadecanoyl-CDPdiacylglycerol-serine O-phosphatidyltransferase | CDP-1,2-diisopentadecanoylglycerol (13-methyl-tetradecanoyl, iso-C15) + L-serine → CMP + H+ + Phosphatidylserine (13-methyl-tetradecanoyl, iso-C15) | cytoplasm | 2.7.8.8 | WP_001122223.1 or HMPREF1408_RS07360 | -
PSDI15: isopentadecanoyl-phosphatidylserine decarboxylase | H+ + Phosphatidylserine (13-methyl-tetradecanoyl, iso-C15) → CO2 + Phosphatidylethanolamine (13-methyl-tetradecanoyl, iso-C15) | cytoplasm | 4.1.1.65 | WP_001945807.1 | -
G3PATI15: isopentadecanoyl-glycerol-3-phosphate O-acyltransferase | Glycerol 3-phosphate + H+ + fa3coa,Iso-C15:0 CoA Isopentadecanoyl-CoA → 1-isopentadecanoyl-sn-glycerol 3-phosphate (13-methyl-tetradecanoyl, iso-C15) + CoA | cytoplasm | 2.3.1.15 | WP_001874382.1 or (HMPREF1408_RS09300 and HMPREF1408_RS05670) | -
ACOAAGPATI17: isoheptadecanoyl-1-acylglycerol-3-phosphate O-acyltransferase | 1-isoheptadecanoyl-sn-glycerol 3-phosphate (15-methyl-hexadecanoyl, iso-C17) + fa11coa, Iso-C17:0 CoA Isoheptadecanoyl-CoA → CoA + 1,2-diisoheptadecanoyl-sn-glycerol 3-phosphate (15-methyl-hexadecanoyl, iso-C17) | cytoplasm | 2.3.1.51 | HMPREF1408_RS05180 or WP_000841238.1 | -
DASYNI17: isoheptadecanoyl-phosphatidate cytidylyltransferase | CTP + H+ + 1,2-diisoheptadecanoyl-sn-glycerol 3-phosphate (15-methyl-hexadecanoyl, iso-C17) → CDP-1,2-diisoheptadecanoylglycerol (15-methyl-hexadecanoyl, iso-C17) + Diphosphate | cytoplasm | 2.7.7.41 | WP_001945893.1 or HMPREF1408_RS05745 | -
PGSAI17: isoheptadecanoyl-CDPdiacylglycerolsn-glycerol-3-phosphate 3-phosphatidyltransferase | CDP-1,2-diisoheptadecanoylglycerol (15-methyl-hexadecanoyl, iso-C17) + Glycerol 3-phosphate → CMP + H+ + Phosphatidylglycerophosphate (15-methyl-hexadecanoyl, iso-C17) | cytoplasm | 2.7.8.5 | WP_025449723.1 or HMPREF1408_RS0102160 | -
PGPPI17: isoheptadecanoyl-Phosphatidylglycerophosphate phosphohydrolase | H2O + Phosphatidylglycerophosphate (15-methyl-hexadecanoyl, iso-C17) → Phosphatidylglycerol (15-methyl-hexadecanoyl, iso-C17) + phosphate | cytoplasm | 3.1.3.27 | HMPREF1408_RS03915 or WP_001945598.1 | -
PSSAI17: isoheptadecanoyl-CDPdiacylglycerol-serine O-phosphatidyltransferase | CDP-1,2-diisoheptadecanoylglycerol (15-methyl-hexadecanoyl, iso-C17) + L-serine → CMP + H+ + Phosphatidylserine (15-methyl-hexadecanoyl, iso-C17) | cytoplasm | 2.7.8.8 | WP_001122223.1 or HMPREF1408_RS07360 | -
PSDI17: isoheptadecanoyl-phosphatidylserine decarboxylase | H+ + Phosphatidylserine (15-methyl-hexadecanoyl, iso-C17) → CO2 + Phosphatidylethanolamine (15-methyl-hexadecanoyl, iso-C17) | cytoplasm | 4.1.1.65 | WP_001945807.1 | -
G3PATI17: isoheptadecanoyl-glycerol-3-phosphate O-acyltransferase | Glycerol 3-phosphate + fa11coa, Iso-C17:0 CoA Isoheptadecanoyl-CoA → 1-isoheptadecanoyl-sn-glycerol 3-phosphate (15-methyl-hexadecanoyl, iso-C17) + CoA | cytoplasm | 2.3.1.15 | WP_001874382.1 or (HMPREF1408_RS09300 and HMPREF1408_RS05670) | -
ACOAAGPATI16: isohexadecanoyl-1-acylglycerol-3-phosphate O-acyltransferase | 1-isohexadecanoyl-sn-glycerol 3-phosphate (14-methyl-pentadecanoyl, iso-C16) + fa6coa,Iso-C16:0 CoA Isohexadecanoyl-CoA → CoA + H+ + 1,2-diisohexadecanoyl-sn-glycerol 3-phosphate (14-methyl-pentadecanoyl, iso-C16) | cytoplasm | 2.3.1.51 | HMPREF1408_RS05180 or WP_000841238.1 | -
DASYNI16: isohexadecanoyl-phosphatidate cytidylyltransferase | CTP + H+ + 1,2-diisohexadecanoyl-sn-glycerol 3-phosphate (14-methyl-pentadecanoyl, iso-C16) → CDP-1,2-diisohexadecanoylglycerol (14-methyl-pentadecanoyl, iso-C16) + Diphosphate | cytoplasm | 2.7.7.41 | WP_001945893.1 or HMPREF1408_RS05745 | -
PGSAI16: isohexadecanoyl-CDPdiacylglycerolsn-glycerol-3-phosphate 3-phosphatidyltransferase | CDP-1,2-diisohexadecanoylglycerol (14-methyl-pentadecanoyl, iso-C16) + Glycerol 3-phosphate → CMP + H+ + Phosphatidylglycerophosphate (14-methylpentadecanoyl, iso-C16) | cytoplasm | 2.7.8.5 | HMPREF1408_RS0102160 or WP_025449723.1 | -
PGPPI16: isohexadecanoyl-Phosphatidylglycerophosphate phosphohydrolase | H2O + Phosphatidylglycerophosphate (14-methylpentadecanoyl, iso-C16) → Phosphatidylglycerol (14-methylpentadecanoyl, iso-C16) + phosphate | cytoplasm | 3.1.3.27 | HMPREF1408_RS03915 or WP_001945598.1 | -
PSSAI16: isohexadecanoyl-CDPdiacylglycerol-serine O-phosphatidyltransferase | CDP-1,2-diisohexadecanoylglycerol (14-methyl-pentadecanoyl, iso-C16) + L-serine → CMP + H+ + Phosphatidylserine (14-methyl-pentadecanoyl, iso-C16) | cytoplasm | 2.7.8.8 | HMPREF1408_RS07360 or WP_001122223.1 | -
PSDI16: isohexadecanoyl-phosphatidylserine decarboxylase | H+ + Phosphatidylserine (14-methyl-pentadecanoyl, iso-C16) → CO2 + Phosphatidylethanolamine (14-methyl-pentadecanoyl, iso-C16) | cytoplasm | 4.1.1.65 | WP_001945807.1 | -
G3PATI16: isohexadecanoyl-glycerol-3-phosphate O-acyltransferase | Glycerol 3-phosphate + H+ + fa6coa,Iso-C16:0 CoA Isohexadecanoyl-CoA → 1-isohexadecanoyl-sn-glycerol 3-phosphate (14-methyl-pentadecanoyl, iso-C16) + CoA | cytoplasm | 2.3.1.15 | WP_001874382.1 or (HMPREF1408_RS05670 and HMPREF1408_RS09300) | -
ACOAAGPATAI15: anteisopentadecanoyl-1-acylglycerol-3-phosphate O-acyltransferase | 1-anteisopentadecanoyl-sn-glycerol 3-phosphate (12-methyl-tetradecanoyl, anteiso-C15) + fa4coa,Anteiso-C15:0 CoA Anteisopentadecanoyl-CoA → CoA + H+ + 1,2-dianteisopentadecanoyl-sn-glycerol 3-phosphate (12-methyl-tetradecanoyl, anteiso-C15) | cytoplasm | 2.3.1.51 | WP_000841238.1 or HMPREF1408_RS05180 | -
DASYNAI15: anteisopentadecanoyl-phosphatidate cytidylyltransferase | CTP + H+ + 1,2-dianteisopentadecanoyl-sn-glycerol 3-phosphate (12-methyl-tetradecanoyl, anteiso-C15) → CDP-1,2-dianteisopentadecanoylglycerol (12-methyl-tetradecanoyl, anteiso-C15) + Diphosphate | cytoplasm | 2.7.7.41 | WP_001945893.1 or HMPREF1408_RS05745 | -
PGSAAI15: anteisopentadecanoyl-CDPdiacylglycerolsn-glycerol-3-phosphate 3-phosphatidyltransferase | CDP-1,2-dianteisopentadecanoylglycerol (12-methyl-tetradecanoyl, anteiso-C15) + Glycerol 3-phosphate → CMP + H+ + Phosphatidylglycerophosphate (12-methyl-tetradecanoyl, anteiso-C15) | cytoplasm | 2.7.8.5 | WP_025449723.1 or HMPREF1408_RS0102160 | -
PGPPAI15: anteisopentadecanoyl-Phosphatidylglycerophosphate phosphohydrolase | H2O + Phosphatidylglycerophosphate (12-methyl-tetradecanoyl, anteiso-C15) → Phosphatidylglycerol (12-methyl-tetradecanoyl, anteiso-C15) + phosphate | cytoplasm | 3.1.3.27 | HMPREF1408_RS03915 or WP_001945598.1 | -
PSSAAI15: anteisopentadecanoyl-CDPdiacylglycerol-serine O-phosphatidyltransferase | CDP-1,2-dianteisopentadecanoylglycerol (12-methyl-tetradecanoyl, anteiso-C15) + L-serine → CMP + H+ + Phosphatidylserine (12-methyl-tetradecanoyl, anteiso-C15) | cytoplasm | 2.7.8.8 | WP_001122223.1 or HMPREF1408_RS07360 | -
PSDAI15: anteisopentadecanoyl-phosphatidylserine decarboxylase | H+ + Phosphatidylserine (12-methyl-tetradecanoyl, anteiso-C15) → CO2 + Phosphatidylethanolamine (12-methyl-tetradecanoyl, anteiso-C15) | cytoplasm | 4.1.1.65 | WP_001945807.1 | -
G3PATAI15: anteisopentadecanoyl-glycerol-3-phosphate O-acyltransferase | fa4coa,Anteiso-C15:0 CoA Anteisopentadecanoyl-CoA + Glycerol 3-phosphate + H+ → 1-anteisopentadecanoyl-sn-glycerol 3-phosphate (12-methyl-tetradecanoyl, anteiso-C15) + CoA | cytoplasm | 2.3.1.15 | WP_001874382.1 or (HMPREF1408_RS09300 and HMPREF1408_RS05670) | -
ACOAAGPATAI17: anteisoheptadecanoyl-1-acylglycerol-3-phosphate O-acyltransferase | 1-anteisoheptadecanoyl-sn-glycerol 3-phosphate (14-methyl-hexadecanoyl, anteiso-C17) + fa12coa,Anteiso-C17:0 CoA Anteisoheptadecanoyl-CoA → CoA + 1,2-dianteisoheptadecanoyl-sn-glycerol 3-phosphate (14-methyl-hexadecanoyl, anteiso-C17) | cytoplasm | 2.3.1.51 | HMPREF1408_RS05180 or WP_000841238.1 | -
DASYNAI17: anteisoheptadecanoyl-phosphatidate cytidylyltransferase | CTP + H+ + 1,2-dianteisoheptadecanoyl-sn-glycerol 3-phosphate (14-methyl-hexadecanoyl, anteiso-C17) → CDP-1,2-dianteisoheptadecanoylglycerol (14-methyl-hexadecanoyl, anteiso-C17) + Diphosphate | cytoplasm | 2.7.7.41 | HMPREF1408_RS05745 or WP_001945893.1 | -
PGSAAI17: anteisoheptadecanoyl-CDPdiacylglycerolsn-glycerol-3-phosphate 3-phosphatidyltransferase | CDP-1,2-dianteisoheptadecanoylglycerol (14-methyl-hexadecanoyl, anteiso-C17) + Glycerol 3-phosphate → CMP + H+ + Phosphatidylglycerophosphate (14-methyl-hexadecanoyl, anteiso-C17) | cytoplasm | 2.7.8.5 | HMPREF1408_RS0102160 or WP_025449723.1 | -
PGPPAI17: anteisoheptadecanoyl-Phosphatidylglycerophosphate phosphohydrolase | H2O + Phosphatidylglycerophosphate (14-methyl-hexadecanoyl, anteiso-C17) → Phosphatidylglycerol (14-methyl-hexadecanoyl, anteiso-C17) + phosphate | cytoplasm | 3.1.3.27 | HMPREF1408_RS03915 or WP_001945598.1 | -
PSSAAI17: anteisoheptadecanoyl-CDPdiacylglycerol-serine O-phosphatidyltransferase | CDP-1,2-dianteisoheptadecanoylglycerol (14-methyl-hexadecanoyl, anteiso-C17) + L-serine → CMP + H+ + Phosphatidylserine (14-methyl-hexadecanoyl, anteiso-C17) | cytoplasm | 2.7.8.8 | HMPREF1408_RS07360 or WP_001122223.1 | -
PSDAI17: anteisoheptadecanoyl-phosphatidylserine decarboxylase | H+ + Phosphatidylserine (14-methyl-hexadecanoyl, anteiso-C17) → CO2 + Phosphatidylethanolamine (14-methyl-hexadecanoyl, anteiso-C17) | cytoplasm | 4.1.1.65 | WP_001945807.1 | -
G3PATAI17: anteisoheptadecanoyl-glycerol-3-phosphate O-acyltransferase | fa12coa,Anteiso-C17:0 CoA Anteisoheptadecanoyl-CoA + Glycerol 3-phosphate → 1-anteisoheptadecanoyl-sn-glycerol 3-phosphate (14-methyl-hexadecanoyl, anteiso-C17) + CoA | cytoplasm | 2.3.1.15 | WP_001874382.1 or (HMPREF1408_RS09300 and HMPREF1408_RS05670) | -
ALAAH: N-Acyl-L-amino-acid amidohydrolase | N-Acyl-L-amino acid + H2O ⇌ R total + H+ + L-2-Amino acid | cytoplasm | - | WP_001945890.1 | -
CHCOAL: 6-carboxyhexanoate-CoA ligase | ATP + CoA + Pimelate → AMP + Pimeloyl-CoA + Diphosphate | cytoplasm | 6.2.1.14 | - | -
CHOLDH: Choline dehydrogenase (NADP) | Choline + NADP+ ⇌ betaine aldehyde + H+ + NADPH | cytoplasm | - | HMPREF1408_RS05020 or HMPREF1408_RS10005 | -
DAGK120: diacylglycerol kinase (n-C12:0) | 1,2-Diacyl-sn-glycerol (didodecanoyl, n-C12:0) + ATP → ADP + H+ + 1,2-didodecanoyl-sn-glycerol 3-phosphate | cytoplasm | 2.7.1.107 | HMPREF1408_RS10040 or WP_001936354.1 | -
DASYN120: CDP-diacylglycerol synthetase (n-C12:0) | CTP + H+ + 1,2-didodecanoyl-sn-glycerol 3-phosphate → CDP-1,2-didodecanoylglycerol + Diphosphate | cytoplasm | 2.7.7.41 | WP_001945893.1 or HMPREF1408_RS05745 | -
CDAPPA120: CDP-Diacylglycerol pyrophostatase (n-C12:0) | CDP-1,2-didodecanoylglycerol + H2O → CMP + 2 H+ + 1,2-didodecanoyl-sn-glycerol 3-phosphate | cytoplasm | 3.6.1.26 | HMPREF1408_RS04590 | -
PGSA120: Phosphatidylglycerol synthase (n-C12:0) | CDP-1,2-didodecanoylglycerol + Glycerol 3-phosphate → CMP + H+ + Phosphatidylglycerophosphate (didodecanoyl, n-C12:0) | cytoplasm | 2.7.8.5 | HMPREF1408_RS0102160 or WP_025449723.1 | -
PGPP120: phosphatidylglycerol phosphate phosphatase (n-C14:0) | H2O + Phosphatidylglycerophosphate (didodecanoyl, n-C12:0) → Phosphatidylglycerol (didodecanoyl, n-C12:0) + phosphate | cytoplasm | 3.1.3.27 | WP_001945598.1 or HMPREF1408_RS03915 | -
PSSA120: Phosphatidylserine syntase (n-C12:0) | CDP-1,2-didodecanoylglycerol + L-serine → CMP + H+ + phosphatidylserine (didodecanoyl, n-C12:0) | cytoplasm | 2.7.8.8 | WP_001122223.1 or HMPREF1408_RS07360 | -
PSD120: Phosphatidylserine decarboxylase (n-C12:0) | H+ + phosphatidylserine (didodecanoyl, n-C12:0) → CO2 + phosphatidylethanolamine (didodecanoyl, n-C12:0) | cytoplasm | 4.1.1.65 | WP_001945807.1 | -
DAGK140: diacylglycerol kinase (n-C14:0) | 1,2-Diacyl-sn-glycerol (ditetradecanoyl, n-C14:0) + ATP → ADP + H+ + 1,2-ditetradecanoyl-sn-glycerol 3-phosphate | cytoplasm | 2.7.1.107 | WP_001936354.1 or HMPREF1408_RS10040 | -
DAGK141: diacylglycerol kinase (n-C14:1) | 1,2-Diacyl-sn-glycerol (ditetradec-7-enoyl, n-C14:1) + ATP → ADP + H+ + 1,2-ditetradec-7-enoyl-sn-glycerol 3-phosphate | cytoplasm | 2.7.1.107 | HMPREF1408_RS10040 or WP_001936354.1 | -
DASYN141: CDP-diacylglycerol synthetase (n-C14:1) | CTP + H+ + 1,2-ditetradec-7-enoyl-sn-glycerol 3-phosphate → CDP-1,2-ditetradec-7-enoylglycerol + Diphosphate | cytoplasm | 2.7.7.41 | WP_001945893.1 or HMPREF1408_RS05745 | -
CDAPPA141: CDP-Diacylglycerol pyrophostatase (n-C14:1) | CDP-1,2-ditetradec-7-enoylglycerol + H2O → CMP + 2 H+ + 1,2-ditetradec-7-enoyl-sn-glycerol 3-phosphate | cytoplasm | 3.6.1.26 | HMPREF1408_RS04590 | -
PGSA141: Phosphatidylglycerol synthase (n-C14:1) | CDP-1,2-ditetradec-7-enoylglycerol + Glycerol 3-phosphate → CMP + H+ + Phosphatidylglycerophosphate (ditetradec-7-enoyl, n-C14:1) | cytoplasm | 2.7.8.5 | HMPREF1408_RS0102160 or WP_025449723.1 | -
PGPP141: phosphatidylglycerol phosphate phosphatase (n-C14:1) | H2O + Phosphatidylglycerophosphate (ditetradec-7-enoyl, n-C14:1) → Phosphatidylglycerol (ditetradec-7-enoyl, n-C14:1) + phosphate | cytoplasm | 3.1.3.27 | HMPREF1408_RS03915 or WP_001945598.1 | -
PSSA141: Phosphatidylserine syntase (n-C14:1) | CDP-1,2-ditetradec-7-enoylglycerol + L-serine → CMP + H+ + phosphatidylserine (ditetradec-7-enoyl, n-C14:1) | cytoplasm | 2.7.8.8 | WP_001122223.1 or HMPREF1408_RS07360 | -
PSD141: Phosphatidylserine decarboxylase (n-C14:1) | H+ + phosphatidylserine (ditetradec-7-enoyl, n-C14:1) → CO2 + phosphatidylethanolamine (ditetradec-7-enoyl, n-C14:1) | cytoplasm | 4.1.1.65 | WP_001945807.1 | -
DAGK160: diacylglycerol kinase (n-C16:0) | 1,2-Diacyl-sn-glycerol (dihexadecanoyl, n-C16:0) + ATP → ADP + H+ + 1,2-dihexadecanoyl-sn-glycerol 3-phosphate | cytoplasm | 2.7.1.107 | HMPREF1408_RS10040 or WP_001936354.1 | -
DAGK161: diacylglycerol kinase (n-C16:1) | 1,2-Diacyl-sn-glycerol (dihexadec-9-enoyl, n-C16:1) + ATP → ADP + H+ + 1,2-dihexadec-9-enoyl-sn-glycerol 3-phosphate | cytoplasm | 2.7.1.107 | HMPREF1408_RS10040 or WP_001936354.1 | -
DASYN161: CDP-diacylglycerol synthetase (n-C16:1) | CTP + H+ + 1,2-dihexadec-9-enoyl-sn-glycerol 3-phosphate → CDP-1,2-dihexadec-9-enoylglycerol + Diphosphate | cytoplasm | 2.7.7.41 | HMPREF1408_RS05745 or WP_001945893.1 | -
CDAPPA161: CDP-Diacylglycerol pyrophostatase (n-C16:1) | CDP-1,2-dihexadec-9-enoylglycerol + H2O → CMP + 2 H+ + 1,2-dihexadec-9-enoyl-sn-glycerol 3-phosphate | cytoplasm | 3.6.1.26 | HMPREF1408_RS04590 | -
PGSA161: Phosphatidylglycerol synthase (n-C16:1) | CDP-1,2-dihexadec-9-enoylglycerol + Glycerol 3-phosphate → CMP + H+ + Phosphatidylglycerophosphate (dihexadec-9-enoyl, n-C16:1) | cytoplasm | 2.7.8.5 | WP_025449723.1 or HMPREF1408_RS0102160 | -
PGPP161: phosphatidylglycerol phosphate phosphatase (n-C16:1) | H2O + Phosphatidylglycerophosphate (dihexadec-9-enoyl, n-C16:1) → Phosphatidylglycerol (dihexadec-9-enoyl, n-C16:1) + phosphate | cytoplasm | 3.1.3.27 | HMPREF1408_RS03915 or WP_001945598.1 | -
PSSA161: Phosphatidylserine syntase (n-C16:1) | CDP-1,2-dihexadec-9-enoylglycerol + L-serine → CMP + H+ + phosphatidylserine (dihexadec-9-enoyl, n-C16:1) | cytoplasm | 2.7.8.8 | HMPREF1408_RS07360 or WP_001122223.1 | -
PSD161: Phosphatidylserine decarboxylase (n-C16:1) | H+ + phosphatidylserine (dihexadec-9-enoyl, n-C16:1) → CO2 + phosphatidylethanolamine (dihexadec-9enoyl, n-C16:1) | cytoplasm | 4.1.1.65 | WP_001945807.1 | -
DAGK180: diacylglycerol kinase (n-C18:0) | 1,2-Diacyl-sn-glycerol (dioctadecanoyl, n-C18:0) + ATP → ADP + H+ + 1,2-dioctadecanoyl-sn-glycerol 3-phosphate | cytoplasm | 2.7.1.107 | HMPREF1408_RS10040 or WP_001936354.1 | -
DAGK181: diacylglycerol kinase (n-C18:1) | 1,2-Diacyl-sn-glycerol (dioctadec-11-enoyl, n-C18:1) + ATP → ADP + H+ + 1,2-dioctadec-11-enoyl-sn-glycerol 3-phosphate | cytoplasm | 2.7.1.107 | WP_001936354.1 or HMPREF1408_RS10040 | -
DASYN181: CDP-diacylglycerol synthetase (n-C18:1) | CTP + H+ + 1,2-dioctadec-11-enoyl-sn-glycerol 3-phosphate → CDP-1,2-dioctadec-11-enoylglycerol + Diphosphate | cytoplasm | 2.7.7.41 | WP_001945893.1 or HMPREF1408_RS05745 | -
CDAPPA181: CDP-Diacylglycerol pyrophostatase (n-C18:1) | CDP-1,2-dioctadec-11-enoylglycerol + H2O → CMP + 2 H+ + 1,2-dioctadec-11-enoyl-sn-glycerol 3-phosphate | cytoplasm | 3.6.1.26 | HMPREF1408_RS04590 | -
PGSA181: Phosphatidylglycerol synthase (n-C18:1) | CDP-1,2-dioctadec-11-enoylglycerol + Glycerol 3-phosphate → CMP + H+ + Phosphatidylglycerophosphate (dioctadec-11-enoyl, n-C18:1) | cytoplasm | 2.7.8.5 | WP_025449723.1 or HMPREF1408_RS0102160 | -
PGPP181: phosphatidylglycerol phosphate phosphatase (n-C18:1) | H2O + Phosphatidylglycerophosphate (dioctadec-11-enoyl, n-C18:1) → Phosphatidylglycerol (dioctadec-11-enoyl, n-C18:1) + phosphate | cytoplasm | 3.1.3.27 | WP_001945598.1 or HMPREF1408_RS03915 | -
PSSA181: Phosphatidylserine syntase (n-C18:1) | CDP-1,2-dioctadec-11-enoylglycerol + L-serine → CMP + H+ + phosphatidylserine (dioctadec-11-enoyl, n-C18:1) | cytoplasm | 2.7.8.8 | HMPREF1408_RS07360 or WP_001122223.1 | -
PSD181: Phosphatidylserine decarboxylase (n-C18:1) | H+ + phosphatidylserine (dioctadec-11-enoyl, n-C18:1) → CO2 + phosphatidylethanolamine (dioctadec-11-enoyl, n-C18:1) | cytoplasm | 4.1.1.65 | WP_001945807.1 | -
EPCTX: Ethanolamine-Phosphate Cytidylyltransferase | (2-Aminoethyl)phosphonate + CTP + H+ → CMP-2-aminoethylphosphonate + Diphosphate | cytoplasm | 2.7.7.14 | HMPREF1408_RS02675 | -
G3PAT120: glycerol-3-phosphate acyltransferase (C12:0) | Dodecanoyl-ACP (n-C12:0ACP) + Glycerol 3-phosphate → 1-acyl-sn-glycerol 3-phosphate(2-) + acyl carrier protein | cytoplasm | 2.3.1.15 | WP_001874382.1 or (HMPREF1408_RS05670 and HMPREF1408_RS09300) | -
AGPAT120: 1-tetradecanoyl-sn-glycerol 3-phosphate O-acyltransferase (n-C12:0) | 1-acyl-sn-glycerol 3-phosphate(2-) + Dodecanoyl-ACP (n-C12:0ACP) → acyl carrier protein + 1,2-didodecanoyl-sn-glycerol 3-phosphate | cytoplasm | 2.3.1.51 | HMPREF1408_RS05180 or WP_000841238.1 | -
G3PAT140: glycerol-3-phosphate acyltransferase (C14:0) | Glycerol 3-phosphate + Myristoyl-ACP (n-C14:0ACP) → 1-tetradecanoyl-sn-glycerol 3-phosphate + acyl carrier protein | cytoplasm | 2.3.1.15 | WP_001874382.1 or (HMPREF1408_RS05670 and HMPREF1408_RS09300) | -
AGPAT140: 1-tetradecanoyl-sn-glycerol 3-phosphate O-acyltransferase (n-C14:0) | 1-tetradecanoyl-sn-glycerol 3-phosphate + Myristoyl-ACP (n-C14:0ACP) → acyl carrier protein + 1,2-ditetradecanoyl-sn-glycerol 3-phosphate | cytoplasm | 2.3.1.51 | HMPREF1408_RS05180 or WP_000841238.1 | -
G3PAT141: glycerol-3-phosphate acyltransferase (C14:1) | Glycerol 3-phosphate + cis-tetradec-7-enoyl-[acyl-carrier protein] (n-C14:1) → 1-tetradec-7-enoyl-sn-glycerol 3-phosphate + acyl carrier protein | cytoplasm | 2.3.1.15 | WP_001874382.1 or (HMPREF1408_RS09300 and HMPREF1408_RS05670) | -
AGPAT141: 1-tetradec-7-enoyl-sn-glycerol 3-phosphate O-acyltransferase (n-C14:1) | 1-tetradec-7-enoyl-sn-glycerol 3-phosphate + cis-tetradec-7-enoyl-[acyl-carrier protein] (n-C14:1) → acyl carrier protein + 1,2-ditetradec-7-enoyl-sn-glycerol 3-phosphate | cytoplasm | 2.3.1.51 | HMPREF1408_RS05180 or WP_000841238.1 | -
G3PAT160: glycerol-3-phosphate acyltransferase (C16:0) | Glycerol 3-phosphate + Palmitoyl-ACP (n-C16:0ACP) → 1-hexadecanoyl-sn-glycerol 3-phosphate + acyl carrier protein | cytoplasm | 2.3.1.15 | WP_001874382.1 or (HMPREF1408_RS09300 and HMPREF1408_RS05670) | -
AGPAT160: 1-hexadecanoyl-sn-glycerol 3-phosphate O-acyltransferase (n-C16:0) | 1-hexadecanoyl-sn-glycerol 3-phosphate + Palmitoyl-ACP (n-C16:0ACP) → acyl carrier protein + 1,2-dihexadecanoyl-sn-glycerol 3-phosphate | cytoplasm | 2.3.1.51 | HMPREF1408_RS05180 or WP_000841238.1 | -
G3PAT161: glycerol-3-phosphate acyltransferase (C16:1) | Glycerol 3-phosphate + cis-hexadec-9-enoyl-[acyl-carrier protein] (n-C16:1) → 1-hexadec-9-enoyl-sn-glycerol 3-phosphate + acyl carrier protein | cytoplasm | 2.3.1.15 | WP_001874382.1 or (HMPREF1408_RS09300 and HMPREF1408_RS05670) | -
AGPAT161: 1-hexadec-7-enoyl-sn-glycerol 3-phosphate O-acyltransferase (n-C16:1) | 1-hexadec-9-enoyl-sn-glycerol 3-phosphate + cis-hexadec-9-enoyl-[acyl-carrier protein] (n-C16:1) → acyl carrier protein + 1,2-dihexadec-9-enoyl-sn-glycerol 3-phosphate | cytoplasm | 2.3.1.51 | WP_000841238.1 or HMPREF1408_RS05180 | -
G3PAT180: glycerol-3-phosphate acyltransferase (C18:0) | Glycerol 3-phosphate + Octadecanoyl-ACP (n-C18:0ACP) → 1-octadecanoyl-sn-glycerol 3-phosphate + acyl carrier protein | cytoplasm | 2.3.1.15 | WP_001874382.1 or (HMPREF1408_RS09300 and HMPREF1408_RS05670) | -
AGPAT180: 1-octadecanoyl-sn-glycerol 3-phosphate O-acyltransferase (n-C18:0) | 1-octadecanoyl-sn-glycerol 3-phosphate + Octadecanoyl-ACP (n-C18:0ACP) → acyl carrier protein + 1,2-dioctadecanoyl-sn-glycerol 3-phosphate | cytoplasm | 2.3.1.51 | HMPREF1408_RS05180 or WP_000841238.1 | -
G3PAT181: glycerol-3-phosphate acyltransferase (C18:1) | Glycerol 3-phosphate + cis-octadec-11-enoyl-[acyl-carrier protein] (n-C18:1) → 1-octadec-11-enoyl-sn-glycerol 3-phosphate + acyl carrier protein | cytoplasm | 2.3.1.15 | WP_001874382.1 or (HMPREF1408_RS05670 and HMPREF1408_RS09300) | -
AGPAT181: 1-octadec-7-enoyl-sn-glycerol 3-phosphate O-acyltransferase (n-C18:1) | 1-octadec-11-enoyl-sn-glycerol 3-phosphate + cis-octadec-11-enoyl-[acyl-carrier protein] (n-C18:1) → acyl carrier protein + 1,2-dioctadec-11-enoyl-sn-glycerol 3-phosphate | cytoplasm | 2.3.1.51 | WP_000841238.1 or HMPREF1408_RS05180 | -
G3PD1: Glycerol-3-Phosphate Dehydrogenase (NAD) | Glycerol 3-phosphate + NAD+ ⇌ Dihydroxyacetone phosphate + H+ + NADH | cytoplasm | 1.1.1.94 | HMPREF1408_RS08330 or HMPREF1408_RS08330 | -
G3PD2: glycerol-3-phosphate dehydrogenase (NADP) | Glycerol 3-phosphate + NADP+ → Dihydroxyacetone phosphate + H+ + NADPH | cytoplasm | 1.1.1.94 | HMPREF1408_RS08330 or HMPREF1408_RS08330 | -
HMR_0634: Phosphatidylcholine:Sterol O-Acyltransferase | cholesterol + Phosphatidylcholine → lysophosphatidylcholine + cholesterol ester | cytoplasm | 2.3.1.43 | HMPREF1408_RS03225 | -
LPCHOL23AM: Lysolecithin 2,3-acylmutase | 2-Acyl-Sn-Glycero-3-Phosphocholine ⇌ lysophosphatidylcholine | cytoplasm | - | HMPREF1408_RS04915 or HMPREF1408_RS09620 or WP_001946503.1 | -
IAHDGK: anteisoheptadecanoyl-Diacylglycerol kinase | 1,2-Dianteisoheptadecanoyl-sn-glycerol + ATP → ADP + H+ + 1,2-dianteisoheptadecanoyl-sn-glycerol 3-phosphate (14-methyl-hexadecanoyl, anteiso-C17) | cytoplasm | 2.7.1.107 | HMPREF1408_RS10040 or WP_001936354.1 | -
IAPDGK: anteisopentadecanoyl-Diacylglycerol kinase | 1,2-Dianteisopentadecanoyl-sn-glycerol + ATP → ADP + H+ + 1,2-dianteisopentadecanoyl-sn-glycerol 3-phosphate (12-methyl-tetradecanoyl, anteiso-C15) | cytoplasm | 2.7.1.107 | WP_001936354.1 or HMPREF1408_RS10040 | -
IHDGK: isoheptadecanoyl-Diacylglycerol kinase | 1,2-Diisoheptadecanoyl-sn-glycerol + ATP → ADP + H+ + 1,2-diisoheptadecanoyl-sn-glycerol 3-phosphate (15-methyl-hexadecanoyl, iso-C17) | cytoplasm | 2.7.1.107 | HMPREF1408_RS10040 or WP_001936354.1 | -
IHXDGK: isohexadecanoyl-Diacylglycerol kinase | 1,2-Diisohexadecanoyl-sn-glycerol + ATP → ADP + H+ + 1,2-diisohexadecanoyl-sn-glycerol 3-phosphate (14-methyl-pentadecanoyl, iso-C16) | cytoplasm | 2.7.1.107 | HMPREF1408_RS10040 or WP_001936354.1 | -
IPDGK: isopentadecanoyl-Diacylglycerol kinase | 1,2-Diisopentadecanoyl-sn-glycerol + ATP → ADP + H+ + 1,2-diisopentadecanoyl-sn-glycerol 3-phosphate (13-methyl-tetradecanoyl, iso-C15) | cytoplasm | 2.7.1.107 | HMPREF1408_RS10040 or WP_001936354.1 | -
ITDGK: isotetradecanoyl-Diacylglycerol kinase | 1,2-Diisotetradecanoyl-sn-glycerol + ATP → ADP + H+ + 1,2-diisotetradecanoyl-sn-glycerol 3-phosphate (12-methyl-tridecanoyl, iso-C14) | cytoplasm | 2.7.1.107 | WP_001936354.1 or HMPREF1408_RS10040 | -
MEAPCT: CTP:N-methylethanolamine-phosphate cytidylyltransferase | N-methylethanolaminium phosphate(1-) + CTP + H+ ⇌ CDP-N-methylethanolamine + Diphosphate | cytoplasm | - | HMPREF1408_RS07105 | -
PETHCT: Phosphoethanolamine Cytidyltransferase | CTP + O-phosphonatoethanaminium(1-) + H+ → CDP-ethanolamine(1-) + Diphosphate | cytoplasm | 2.7.7.14 | HMPREF1408_RS02675 | -
AGLPET: Alkyl Acylglycerol Phosphoethanolamine Transferase | 1-alkyl 2-acylglycerol + CDP-ethanolamine(1-) + H+ → 1-alkyl 2-acylglycerol 3-phosphoethanolamine + CMP + H2O | cytoplasm | - | WP_001946464.1 or HMPREF1408_RS09375 | -